One subsystem of Path2Models BMID000000142036, a genome-scale metabolic model of Danio rerio: 1 reaction and 1 gene.
The model assigns no subsystems; reactions are grouped by the KEGG pathway of their KEGG reaction, so a group may be only a fragment of its pathway. Arrows are two-way because the pipeline did not curate directions.

- 2 Farnesyl diphosphate ⇌ diphosphate(3-) + presqualene diphosphate in the intracellular. farnesyl-diphosphate:farnesyl-diphosphate farnesyltransferase (EC 2.5.1.-, 2.5.1.103, 2.5.1.21, 2.5.1.96), encoded by fdft1.

Subsystem: Carotenoid biosynthesis